One subsystem of Lactobacillus rhamnosus strain Lr071 (Tjmoutinho/Lactobacillus), a genome-scale metabolic model of Lacticaseibacillus rhamnosus: 8 reactions and 15 genes.
The model file names no subsystems; reactions are grouped by the subsystem or pathway that their identifiers have in BiGG, VMH, KEGG or MetaCyc, so a group may be only a fragment of its pathway.

1. dTTP:alpha-D-glucose-1-phosphate thymidylyltransferase, EC 2.7.7.24
   Glucose-1-phosphate + TTP <=> PPi + dTDPglucose  (cytosol)
   Genes: 47715__SBML_DOT]SBML_DOT__peg_._1941 or 47715__SBML_DOT]SBML_DOT__peg_._3248 or 47715__SBML_DOT]SBML_DOT__peg_._3249 or 47715__SBML_DOT]SBML_DOT__peg_._3401 or 47715__SBML_DOT]SBML_DOT__peg_._3403

2. dTDPglucose 4,6-hydro-lyase, EC 4.2.1.46
   dTDPglucose => H2O + dTDP-4-oxo-6-deoxy-D-glucose  (cytosol)
   Genes: 47715__SBML_DOT]SBML_DOT__peg_._2963 or 47715__SBML_DOT]SBML_DOT__peg_._3396

3. dTDP-4-dehydro-6-deoxy-D-glucose 3,5-epimerase, EC 5.1.3.13
   dTDP-4-oxo-6-deoxy-D-glucose <=> dTDP-4-oxo-L-rhamnose  (cytosol)
   Genes: 47715__SBML_DOT]SBML_DOT__peg_._1419 or 47715__SBML_DOT]SBML_DOT__peg_._3402 or 47715__SBML_DOT]SBML_DOT__peg_._3404

4. dTDP-6-deoxy-L-mannose:NADP+ 4-oxidoreductase, EC 1.1.1.133
   NADP + dTDP-rhamnose <=> NADPH + H+ + dTDP-4-oxo-L-rhamnose  (cytosol)
   Genes: 47715__SBML_DOT]SBML_DOT__peg_._2964 or 47715__SBML_DOT]SBML_DOT__peg_._2964

5. 1D-myo-Inositol 3-phosphate phosphohydrolase, EC 3.1.3.25
   H2O + Inositol 3-phosphate => Phosphate + L-Inositol  (cytosol)
   Genes: 47715__SBML_DOT]SBML_DOT__peg_._2574

6. myo-Inositol:NAD+ 2-oxidoreductase, EC 1.1.1.18
   NAD + L-Inositol <=> NADH + H+ + 2-Inosose  (cytosol)
   Genes: 47715__SBML_DOT]SBML_DOT__peg_._1009

7. ATP:streptomycin 6-phosphotransferase, EC 2.7.1.72
   ATP + Streptomycin <=> ADP + Streptomycin 6-phosphate  (cytosol)
   Genes: 47715__SBML_DOT]SBML_DOT__peg_._731

8. ATP:D-glucose 6-phosphotransferase, EC 2.7.1.1, 2.7.1.2
   ATP + D-Glucose <=> ADP + H+ + D-glucose-6-phosphate  (cytosol)
   Genes: 47715__SBML_DOT]SBML_DOT__peg_._2823

Genes: 47715__SBML_DOT]SBML_DOT__peg_._1419, 47715__SBML_DOT]SBML_DOT__peg_._3402, 47715__SBML_DOT]SBML_DOT__peg_._3404, 47715__SBML_DOT]SBML_DOT__peg_._2963, 47715__SBML_DOT]SBML_DOT__peg_._3396, 47715__SBML_DOT]SBML_DOT__peg_._1009, 47715__SBML_DOT]SBML_DOT__peg_._1941, 47715__SBML_DOT]SBML_DOT__peg_._3248, 47715__SBML_DOT]SBML_DOT__peg_._3249, 47715__SBML_DOT]SBML_DOT__peg_._3401, 47715__SBML_DOT]SBML_DOT__peg_._3403, 47715__SBML_DOT]SBML_DOT__peg_._2574, 47715__SBML_DOT]SBML_DOT__peg_._731, 47715__SBML_DOT]SBML_DOT__peg_._2823, 47715__SBML_DOT]SBML_DOT__peg_._2964

Subsystem: Streptomycin biosynthesis